A KEGG organism pathway
Organism: Streptococcus agalactiae 138P (Prokaryotes > Bacteria > Bacilli > Streptococcus)
Derived from the reference map by orthology, which does not show that the pathway is active here.

Reaction sequence 1:
(1) Ascorbate => L-Ascorbate 6-phosphate. Protein N(pi)-phospho-L-histidine + Ascorbate <=> Protein histidine + L-Ascorbate 6-phosphate (R07671, EC 2.7.1.194). Catalysed by ascorbate PTS system EIIA or EIIAB component: V193_08155; ascorbate PTS system EIIB component: V193_02050, V193_08160; ascorbate PTS system EIIC component: V193_02055, V193_08165.
(2) L-Ascorbate 6-phosphate => 3-Dehydro-L-gulonate 6-phosphate. L-Ascorbate 6-phosphate + H2O <=> 3-Dehydro-L-gulonate 6-phosphate (R07677, EC 3.1.1.-). Catalysed by L-ascorbate 6-phosphate lactonase: V193_08090.
(3) 3-Dehydro-L-gulonate 6-phosphate => L-Xylulose 5-phosphate. 3-Dehydro-L-gulonate 6-phosphate + H+ <=> L-Xylulose 5-phosphate + CO2 (R07125, EC 4.1.1.85). Catalysed by 3-dehydro-L-gulonate-6-phosphate decarboxylase: ulaD (V193_08150).
(4) L-Xylulose 5-phosphate => L-Ribulose 5-phosphate. L-Ribulose 5-phosphate <=> L-Xylulose 5-phosphate (R03244, EC 5.1.3.22). Catalysed by L-ribulose-5-phosphate 3-epimerase: V193_08145.
(5) L-Ribulose 5-phosphate <=> D-Xylulose 5-phosphate (R05850, EC 5.1.3.4). Catalysed by L-ribulose-5-phosphate 4-epimerase: araD (V193_08140).

Further reactions:
- beta-D-Glucuronoside => D-Glucuronate. H2O + beta-D-Glucuronoside <=> D-Glucuronate + Alcohol (R01478, EC 3.2.1.31). Catalysed by beta-glucuronidase: V193_03265.
- 3-Dehydro-L-gulonate => 3-Dehydro-L-gulonate 6-phosphate. 3-Dehydro-L-gulonate + ATP <=> 3-Dehydro-L-gulonate 6-phosphate + ADP (R07127, EC 2.7.1.53). Catalysed by L-xylulokinase: V193_08105.

This pathway is Ascorbate and aldarate metabolism - Streptococcus agalactiae 138P.
KEGG pathway sagp00053
Class: Metabolism > Carbohydrate metabolism

Modules complete in this genome:
- Ascorbate degradation, ascorbate => D-xylulose-5P (M00550)
